A KEGG organism pathway
Organism: Psychrobacter sp. PAMC27889 (Prokaryotes > Bacteria > other Gammaproteobacteria > Psychrobacter)
Derived from the reference map by orthology, which does not show that the pathway is active here.
Only part of this genome's gene assignments is listed here.

Reaction sequence 1 (genes listed for only part of it):
(1) UDP-N-acetyl-alpha-D-glucosamine => UDP-3-O-(3-hydroxytetradecanoyl)-N-acetylglucosamine. (3R)-3-Hydroxytetradecanoyl-[acyl-carrier protein] + UDP-N-acetyl-alpha-D-glucosamine <=> Acyl-carrier protein + UDP-3-O-(3-hydroxytetradecanoyl)-N-acetylglucosamine (R04567, EC 2.3.1.129). Catalysed by UDP-N-acetylglucosamine acyltransferase: lpxA (E5677_09340).
(2) UDP-3-O-(3-hydroxytetradecanoyl)-N-acetylglucosamine => UDP-3-O-(3-hydroxytetradecanoyl)-D-glucosamine. UDP-3-O-(3-hydroxytetradecanoyl)-N-acetylglucosamine + H2O <=> UDP-3-O-(3-hydroxytetradecanoyl)-D-glucosamine + Acetate (R04587, EC 3.5.1.108). Catalysed by UDP-3-O-[3-hydroxymyristoyl] N-acetylglucosamine deacetylase: E5677_02170.
(3) UDP-3-O-(3-hydroxytetradecanoyl)-D-glucosamine => UDP-2,3-bis(3-hydroxytetradecanoyl)glucosamine. UDP-3-O-(3-hydroxytetradecanoyl)-D-glucosamine + (3R)-3-Hydroxytetradecanoyl-[acyl-carrier protein] <=> UDP-2,3-bis(3-hydroxytetradecanoyl)glucosamine + Acyl-carrier protein (R04550, EC 2.3.1.191). Catalysed by UDP-3-O-[3-hydroxymyristoyl] glucosamine N-acyltransferase: lpxD (E5677_09350).
(4) UDP-2,3-bis(3-hydroxytetradecanoyl)glucosamine => Lipid X. UDP-2,3-bis(3-hydroxytetradecanoyl)glucosamine + H2O <=> UMP + Lipid X (R04549, EC 3.6.1.54). Catalysed by UDP-2,3-diacylglucosamine hydrolase: E5677_03775.
(5) UDP-2,3-bis(3-hydroxytetradecanoyl)glucosamine + Lipid X => Lipid A disaccharide. UDP-2,3-bis(3-hydroxytetradecanoyl)glucosamine + Lipid X <=> UDP + Lipid A disaccharide (R04606, EC 2.4.1.182). Catalysed by lipid-A-disaccharide synthase: lpxB (E5677_05800).
(6) Lipid A disaccharide => 2,3,2'3'-Tetrakis(3-hydroxytetradecanoyl)-D-glucosaminyl-1,6-beta-D-glucosamine 1,4'-bisphosphate. ATP + Lipid A disaccharide <=> ADP + 2,3,2'3'-Tetrakis(3-hydroxytetradecanoyl)-D-glucosaminyl-1,6-beta-D-glucosamine 1,4'-bisphosphate (R04657, EC 2.7.1.130). Catalysed by tetraacyldisaccharide 4'-kinase: E5677_08265.
(7) 2,3,2'3'-Tetrakis(3-hydroxytetradecanoyl)-D-glucosaminyl-1,6-beta-D-glucosamine 1,4'-bisphosphate => 3-Deoxy-D-manno-octulosonyl-lipid IV(A). 2,3,2'3'-Tetrakis(3-hydroxytetradecanoyl)-D-glucosaminyl-1,6-beta-D-glucosamine 1,4'-bisphosphate + CMP-3-deoxy-D-manno-octulosonate <=> 3-Deoxy-D-manno-octulosonyl-lipid IV(A) + CMP (R04658, EC 2.4.99.12). Catalysed by 3-deoxy-D-manno-octulosonic-acid transferase: E5677_09485.
(8) 3-Deoxy-D-manno-octulosonyl-lipid IV(A) => KDO2-lipid IVA. 3-Deoxy-D-manno-octulosonyl-lipid IV(A) + CMP-3-deoxy-D-manno-octulosonate <=> KDO2-lipid IVA + CMP (R05074, EC 2.4.99.13). Catalysed by 3-deoxy-D-manno-octulosonic-acid transferase: E5677_09485.
(9) KDO2-lipid IVA => Lauroyl-KDO2-lipid IV(A). Dodecanoyl-[acyl-carrier protein] + KDO2-lipid IVA <=> Lauroyl-KDO2-lipid IV(A) + Acyl-carrier protein (R05146, EC 2.3.1.241). Catalysed by Kdo2-lipid IVA lauroyltransferase/acyltransferase: E5677_03695, E5677_07655.
(10) Lauroyl-KDO2-lipid IV(A) => KDO2-lipid A. Reaction R05075.

Further reactions:
1-Dephospho-KDO2-lipid A => 1-PEtN-KDO2-lipid A. Phosphatidylethanolamine + 1-Dephospho-KDO2-lipid A <=> Diacylglycerol + 1-PEtN-KDO2-lipid A (R12202, EC 2.7.8.43). Catalysed by lipid A ethanolaminephosphotransferase: E5677_09525.
KDO2-lipid A => KDO2-lipid A 1-(2-aminoethyl diphosphate). Phosphatidylethanolamine + KDO2-lipid A <=> Diacylglycerol + KDO2-lipid A 1-(2-aminoethyl diphosphate) (R11555, EC 2.7.8.43). Catalysed by lipid A ethanolaminephosphotransferase: E5677_09525.
KDO2-lipid A 1-(2-aminoethyl diphosphate) => KDO2-lipid A 1,4'-bis(2-aminoethyl diphosphate). Phosphatidylethanolamine + KDO2-lipid A 1-(2-aminoethyl diphosphate) <=> Diacylglycerol + KDO2-lipid A 1,4'-bis(2-aminoethyl diphosphate) (R11557, EC 2.7.8.43). Catalysed by lipid A ethanolaminephosphotransferase: E5677_09525.
Octadecanoyl-[acyl-carrier protein] + H. pylori KDO2-lipid IVA <=> Stearoyl-KDO2-lipid IVA + Acyl-carrier protein (R12193, EC 2.3.1.-). Catalysed by Kdo2-lipid IVA lauroyltransferase/acyltransferase: E5677_03695, E5677_07655.
3-Deoxy-D-manno-octulosonyl-lipid IV(A) + CMP-3-deoxy-D-manno-octulosonate <=> Di[3-deoxy-D-manno-octulosonyl]-lipid IV(A) + CMP (R06285, EC 2.4.99.13). Catalysed by 3-deoxy-D-manno-octulosonic-acid transferase: E5677_09485.

Other genes on the map:
E5677_11905: O-antigen ligase domain-containing protein [K02847; EC 2.4.99.26]

The pathway described above: Lipopolysaccharide biosynthesis - Psychrobacter sp. PAMC27889
KEGG pathway psyp00540
Class: Metabolism > Glycan biosynthesis and metabolism
